One subsystem of AGORA2 Parabacteroides distasonis ATCC 8503, a genome-scale metabolic model of Parabacteroides distasonis ATCC 8503, version 2.01: 10 reactions and 19 genes.
Reactions are grouped by the subsystem they have in other AGORA2 strains.

1. arabinose-5-phosphate isomerase, EC 5.3.1.13
   D-ribulose 5-phosphate(2-) <-> D-Arabinose 5-phosphate  (cytoplasm)
   Genes: 435591.18.peg.2934

2. glucuronate isomerase (D-glucuronate), EC 5.3.1.12
   D-glucuronate <-> D-Fructuronate  (cytoplasm)
   Genes: 435591.18.peg.3230

3. Mannonate oxidoreductase, EC 1.1.1.57
   D-Mannonate + NAD+ <-> D-Fructuronate + H+ + NADH  (cytoplasm)
   Genes: 435591.18.peg.373

4. glucuronate isomerase (D-galacturonate), EC 5.3.1.12
   D-Galacturonate <-> D-Tagaturonate  (cytoplasm)
   Genes: 435591.18.peg.3230

5. D-mannonate hydrolyase, EC 4.2.1.8
   D-Mannonate -> 2-Dehydro-3-deoxy-D-gluconate + H2O  (cytoplasm)
   Genes: 435591.18.peg.372

6. 2-dehydro-3-deoxygluconokinase, EC 2.7.1.178, 2.7.1.45
   2-Dehydro-3-deoxy-D-gluconate + ATP -> 2-Dehydro-3-deoxy-D-gluconate 6-phosphate + ADP + H+  (cytoplasm)
   Genes: 435591.18.peg.3232

7. L-ribulose-5-phosphate 3-epimerase
   L-Ribulose 5-phosphate <-> L-Xylulose 5-phosphate  (cytoplasm)
   Genes: 435591.13.1332_38.peg or 435591.13.1687_38.peg

8. Rhamnulokinase, EC 2.7.1.5
   ATP + L-xylulose <-> ADP + H+ + L-Xylulose 1-phosphate  (cytoplasm)
   Genes: 435591.18.peg.1350

9. UDPglucoseNAD+ oxidoreductase, EC 1.1.1.22
   H2O + 2 NAD+ + UDPglucose <-> 3 H+ + 2 NADH + UDP-D-glucuronate  (cytoplasm)
   Genes: 435591.18.peg.438 or 435591.18.peg.25 or 435591.18.peg.2257 or 435591.18.peg.1493 or 435591.18.peg.3286 or 435591.18.peg.1613 or 435591.18.peg.23 or 435591.18.peg.2253 or 435591.18.peg.3898 or 435591.18.peg.1335

10. xylose isomerase, EC 5.3.1.5
   aldehydo-D-xylose <-> D-xylulose  (cytoplasm)
   Genes: 435591.18.peg.786

Genes: 435591.18.peg.2934, 435591.18.peg.3232, 435591.18.peg.3230, 435591.18.peg.373, 435591.18.peg.372, 435591.13.1332_38.peg, 435591.13.1687_38.peg, 435591.18.peg.1350, 435591.18.peg.438, 435591.18.peg.25, 435591.18.peg.2257, 435591.18.peg.1493, 435591.18.peg.3286, 435591.18.peg.1613, 435591.18.peg.23, 435591.18.peg.2253, 435591.18.peg.3898, 435591.18.peg.1335, 435591.18.peg.786

Subsystem: Pentose and glucuronate interconversions